KBase model GCF_000007645.1: Reactions with no subsystem (part 1 of 2)
Organism: Staphylococcus epidermidis ATCC 12228
254 reactions and 192 genes.

- ATP + CoA + fa6 → PPi + AMP + fa6coa in the cytosol. FACOAL160(ISO) (EC 6.2.1.3), encoded by SE0243 and SE0344 and SE0345.
- fa6coa + 1-isohexadecanoyl-sn-glycerol 3-phosphate → CoA + H+ + 1,2-diisohexadecanoyl-sn-glycerol 3-phosphate in the cytosol. isohexadecanoyl-1-acylglycerol-3-phosphate O-acyltransferase (EC 2.3.1.51), encoded by SE1404.
- CTP + 1,2-diisohexadecanoyl-sn-glycerol 3-phosphate ⇌ PPi + H+ + CDP-1,2-diisohexadecanoylglycerol in the cytosol. isohexadecanoyl-phosphatidate cytidylyltransferase (EC 2.7.7.41), encoded by SE0937.
- Glycerol-3-phosphate + CDP-1,2-diisohexadecanoylglycerol ⇌ CMP + Diisohexadecanoylphosphatidylglycerophosphate in the cytosol. isohexadecanoyl-CDPdiacylglycerol:sn-glycerol-3-phosphate 3-phosphatidyltransferase (EC 2.7.8.5), encoded by SE0960.
- ATP + 1,2-Diisohexadecanoyl-sn-glycerol ⇌ ADP + 1,2-diisohexadecanoyl-sn-glycerol 3-phosphate in the cytosol. isohexadecanoyl-Diacylglycerol kinase (EC 2.7.1.107), encoded by SE1256.
- Glycerol-3-phosphate + fa6coa → CoA + 1-isohexadecanoyl-sn-glycerol 3-phosphate in the cytosol. isohexadecanoyl-glycerol-3-phosphate O-acyltransferase (EC 2.3.1.15), encoded by SE1035 and SE0904.
- CoA + 2 H+ + 14-methyl-pentadecanoyl-ACP ⇌ fa6coa + ACP in the cytosol. 14-methyl-pentadecanoyl-ACP:[acyl-carrier-protein] transferase (EC 2.3.1.0), encoded by SE0905.
- CoA + Myristoyl-ACP ⇌ Myristoyl-CoA + ACP in the cytosol. [Acyl-carrier-protein] acetyltransferase, encoded by SE0905.
- Glycerol-3-phosphate + Myristoyl-CoA → CoA + 1-tetradecanoyl-sn-glycerol 3-phosphate in the cytosol. myristoyl-glycerol-3-phosphate O-acyltransferase (EC 2.3.1.15), encoded by SE1035 and SE0904.
- H+ + Myristoyl-CoA + 1-tetradecanoyl-sn-glycerol 3-phosphate → CoA + 1,2-ditetradecanoyl-sn-glycerol 3-phosphate in the cytosol. myristoyl-1-acylglycerol-3-phosphate O-acyltransferase (EC 2.3.1.51), encoded by SE1404.
- CoA + H+ + Octodecanoyl-ACP ⇌ strcoa + ACP in the cytosol. stearyl-ACP:[acyl-carrier-protein] transferase (EC 2.3.1.3), encoded by SE0905.
- H+ + strcoa + 1-octadecanoyl-sn-glycerol 3-phosphate → CoA + 1,2-dioctadecanoyl-sn-glycerol 3-phosphate in the cytosol. stearoyl-1-acylglycerol-3-phosphate O-acyltransferase (EC 2.3.1.51), encoded by SE1404.
- CoA + 2 H+ + 13-methyl-tetra-decanoyl-ACP ⇌ fa3coa + ACP in the cytosol. 13-methyl-tetra-decanoyl-ACP:[acyl-carrier-protein] transferase (EC 2.3.1.0), encoded by SE0905.
- Glycerol-3-phosphate + fa3coa → CoA + 1-isopentadecanoyl-sn-glycerol 3-phosphate in the cytosol. isopentadecanoyl-glycerol-3-phosphate O-acyltransferase (EC 2.3.1.15), encoded by SE1035 and SE0904.
- fa3coa + 1-isopentadecanoyl-sn-glycerol 3-phosphate → CoA + H+ + 1,2-diisopentadecanoyl-sn-glycerol 3-phosphate in the cytosol. isopentadecanoyl-1-acylglycerol-3-phosphate O-acyltransferase (EC 2.3.1.51), encoded by SE1404.
- ATP + 1,2-Diisopentadecanoyl-sn-glycerol ⇌ ADP + 1,2-diisopentadecanoyl-sn-glycerol 3-phosphate in the cytosol. isopentadecanoyl-Diacylglycerol kinase (EC 2.7.1.107), encoded by SE1256.
- CTP + 1,2-diisopentadecanoyl-sn-glycerol 3-phosphate ⇌ PPi + H+ + CDP-1,2-diisopentadecanoylglycerol in the cytosol. isopentadecanoyl-phosphatidate cytidylyltransferase (EC 2.7.7.41), encoded by SE0937.
- Glycerol-3-phosphate + CDP-1,2-diisopentadecanoylglycerol ⇌ CMP + Diisopentadecanoylphosphatidylglycerophosphate in the cytosol. isopentadecanoyl-CDPdiacylglycerol:sn-glycerol-3-phosphate 3-phosphatidyltransferase (EC 2.7.8.5), encoded by SE0960.
- 2-Methylbutyryl-CoA + ACP ⇌ CoA + H+ + 2-methylbutyryl-ACP in the cytosol. 2-methylbutanoyl-CoA:[acyl-carrier-protein] transferase (EC 2.3.1.0), encoded by SE0905.
- Malonyl-acyl-carrierprotein- + 2-methylbutyryl-ACP → CO2 + ACP + 4-methyl-3-oxo-hexanoyl-ACP in the cytosol. 4-methyl-3-oxo-hexanoyl-ACP:malonyl-[acyl-carrier-protein] C-acyltransferase (decarboxylating) (EC 2.3.1.0), encoded by SE0677 and SE0678 and SE_p512.
- Isobutyryl-CoA + ACP ⇌ CoA + H+ + isobutyryl-ACP in the cytosol. 2-methylpropionyl-CoA:[acyl-carrier-protein] transferase (EC 2.3.1.0), encoded by SE0905.
- Malonyl-acyl-carrierprotein- + isobutyryl-ACP → CO2 + ACP + 4-methyl-3-oxo-pentanoyl-ACP in the cytosol. 2-methylpropionyl-ACP:malonyl-[acyl-carrier-protein] C-acyltransferase (decarboxylating) (EC 2.3.1.0), encoded by SE0677 and SE0678 and SE_p512.
- CoA + 2 H+ + 14-methyl-hexa-decanoyl-ACP ⇌ fa12coa + ACP in the cytosol. 14-methyl-hexa-decanoyl-ACP:[acyl-carrier-protein] transferase (EC 2.3.1.0), encoded by SE0905.
- fa12coa + 1-anteisoheptadecanoyl-sn-glycerol 3-phosphate → CoA + H+ + 1,2-dianteisoheptadecanoyl-sn-glycerol 3-phosphate in the cytosol. anteisoheptadecanoyl-1-acylglycerol-3-phosphate O-acyltransferase (EC 2.3.1.51), encoded by SE1404.
- ATP + 1,2-Dianteisoheptadecanoyl-sn-glycerol ⇌ ADP + 1,2-dianteisoheptadecanoyl-sn-glycerol 3-phosphate in the cytosol. anteisoheptadecanoyl-Diacylglycerol kinase (EC 2.7.1.107), encoded by SE1256.
- CTP + 1,2-dianteisoheptadecanoyl-sn-glycerol 3-phosphate ⇌ PPi + H+ + CDP-1,2-dianteisoheptadecanoylglycerol in the cytosol. anteisoheptadecanoyl-phosphatidate cytidylyltransferase (EC 2.7.7.41), encoded by SE0937.
- Glycerol-3-phosphate + CDP-1,2-dianteisoheptadecanoylglycerol ⇌ CMP + Dianteisoheptadecanoylphosphatidylglycerophosphate in the cytosol. anteisoheptadecanoyl-CDPdiacylglycerol:sn-glycerol-3-phosphate 3-phosphatidyltransferase (EC 2.7.8.5), encoded by SE0960.
- H2O + Dianteisoheptadecanoylphosphatidylglycerophosphate → Phosphate + H+ + Dianteisoheptadecanoylphosphatidylglycerol in the cytosol. anteisoheptadecanoyl-Phosphatidylglycerophosphate phosphohydrolase (EC 3.1.3.27), no gene assigned.
- 2 Dianteisoheptadecanoylphosphatidylglycerol ⇌ Glycerol + Anteisoheptadecanoylcardiolipin (B. subtilis) in the cytosol. anteisoheptadecanoyl-cardiolipin synthase, encoded by SE0997 and SE1687.
- 2 Phosphatidylglycerol dioctadecanoyl ⇌ Glycerol + Stearoylcardiolipin (B. subtilis) in the cytosol. stearoyl-cardiolipin synthase, encoded by SE0997 and SE1687.
- 2 Diisoheptadecanoylphosphatidylglycerol ⇌ Glycerol + Isoheptadecanoylcardiolipin (B. subtilis) in the cytosol. isoheptadecanoyl-cardiolipin synthase, encoded by SE0997 and SE1687.
- 2 Phosphatidylglycerol ditetradecanoyl ⇌ Glycerol + Myristoylcardiolipin (B. subtilis) in the cytosol. myristoyl-cardiolipin synthase, encoded by SE0997 and SE1687.
- 2 Diisohexadecanoylphosphatidylglycerol ⇌ Glycerol + Isohexadecanoylcardiolipin (B. subtilis) in the cytosol. isohexadecanoyl-cardiolipin synthase, encoded by SE0997 and SE1687.
- 2 Diisopentadecanoylphosphatidylglycerol ⇌ Glycerol + Isopentadecanoylcardiolipin (B. subtilis) in the cytosol. isopentadecanoyl-cardiolipin synthase, encoded by SE0997 and SE1687.
- 2 Phosphatidylglycerol dihexadecanoyl ⇌ Glycerol + Palmitoylcardiolipin (B. subtilis) in the cytosol. palmitoyl-cardiolipin synthase, encoded by SE0997 and SE1687.
- 2 Diisotetradecanoylphosphatidylglycerol ⇌ Glycerol + Isotetradecanoylcardiolipin (B. subtilis) in the cytosol. isotetradecanoyl-cardiolipin synthase, encoded by SE0997 and SE1687.
- 2 Dianteisopentadecanoylphosphatidylglycerol ⇌ Glycerol + Anteisopentadecanoylcardiolipin (B. subtilis) in the cytosol. anteisopentadecanoyl-cardiolipin synthase, encoded by SE0997 and SE1687.
- 41.2914 ATP + 0.00793966 NAD + 0.00793966 NADP + 0.00793966 CoA + 0.00793966 FAD + 0.00793966 Pyridoxal phosphate + 0.00793966 S-Adenosyl-L-methionine + 0.261005 L-Glutamate + 0.00793966 Heme + 0.00793966 Mn2+ + 0.409331 Glycine + 0.00793966 Zn2+ + 0.267561 L-Alanine + 0.0424026 GTP + 0.323695 L-Lysine + 0.148326 L-Aspartate + 0.00793966 GSH + 0.00793966 Sulfate + 0.193398 L-Arginine + 0.0261242 CTP + 0.261005 L-Glutamine + 0.216753 L-Serine + 0.00793966 TPP + 0.00793966 Cu2+ + 0.113498 L-Methionine + 0.0282247 UTP + 0.00793966 Ca2+ + 0.0544956 L-Tryptophan + 0.176189 L-Phenylalanine + 41.257 H+ + 0.11104 L-Tyrosine + 0.056954 L-Cysteine + 0.00793966 Tetrahydrofolate + 0.00793966 Cl- + 0.34746 L-Leucine + 0.0182773 dATP + 0.00793966 Putrescine + 0.0819482 L-Histidine + 0.161028 L-Proline + 0.148326 L-Asparagine + 0.00793966 Co2+ + 0.307716 L-Valine + 0.186842 L-Threonine + 0.00793966 Calomide + 0.00793966 10-Formyltetrahydrofolate + 0.00793966 K+ + 0.00793966 Riboflavin + 0.00860108 dGTP + 0.00793966 Mg + 0.00793966 Spermidine + 0.270429 L-Isoleucine + 0.00793966 5-Methyltetrahydrofolate + 0.00860108 dCTP + 0.0182773 TTP + 0.00793966 Siroheme + 0.00180606 Bactoprenyl diphosphate + 0.00793966 Fe2+ + 0.00793966 fe3 + 0.00180606 tcam + 0.00793966 ACP + 0.00793966 2-Demethylmenaquinone 8 + 0.00793966 Menaquinone 8 + 0.00858713 phosphatidylethanolamine dioctadecanoyl + 0.00858713 Phosphatidylglycerol dioctadecanoyl + 0.00793966 Ubiquinone-8 + 0.00180606 Peptidoglycan polymer (n subunits) + 0.00180606 glycerol teichoic acid (n=45), linked, unsubstituted + 0.00180606 glycerol teichoic acid (n=45), linked, D-ala substituted + 0.00180606 glycerol teichoic acid (n=45), linked, glucose substituted + 0.00858713 Diisoheptadecanoylphosphatidylethanolamine + 0.00858713 Dianteisoheptadecanoylphosphatidylethanolamine + 0.00858713 Diisoheptadecanoylphosphatidylglycerol + 0.00858713 Dianteisoheptadecanoylphosphatidylglycerol + 0.00180606 Stearoyllipoteichoic acid (n=24), linked, unsubstituted + 0.00180606 Isoheptadecanoyllipoteichoic acid (n=24), linked, unsubstituted + 0.00180606 Anteisoheptadecanoyllipoteichoic acid (n=24), linked, unsubstituted + 0.00180606 Stearoyllipoteichoic acid (n=24), linked, glucose substituted + 0.00180606 Isoheptadecanoyllipoteichoic acid (n=24), linked, glucose substituted + 0.00180606 Anteisoheptadecanoyllipoteichoic acid (n=24), linked, glucose substituted + 0.00180606 Stearoyllipoteichoic acid (n=24), linked, N-acetyl-D-glucosamine + 0.00180606 Isoheptadecanoyllipoteichoic acid (n=24), linked, N-acetyl-D-glucosamine + 0.00180606 Anteisoheptadecanoyllipoteichoic acid (n=24), linked, N-acetyl-D-glucosamine + 0.00180606 Stearoyllipoteichoic acid (n=24), linked, D-alanine substituted + 0.00180606 Isoheptadecanoyllipoteichoic acid (n=24), linked, D-alanine substituted + 0.00180606 Anteisoheptadecanoyllipoteichoic acid (n=24), linked, D-alanine substituted + 0.00858713 Stearoylcardiolipin (B. subtilis) + 0.00858713 Isoheptadecanoylcardiolipin (B. subtilis) + 0.00858713 Anteisoheptadecanoylcardiolipin (B. subtilis) + Protein biosynthesis + DNA replication + RNA transcription → 45.354 H2O + 41.257 ADP + 41.2491 Phosphate + 0.184903 PPi + 0.00793966 Dimethylbenzimidazole + 0.00793966 Cobinamide + Biomass + 0.00793966 apo-ACP + 0.00722423 Peptidoglycan polymer (n-1 subunits) in the cytosol. GramPositiveBiomass auto biomass, no gene assigned.
- Prenol-45n teichoic acid-glucose substituted + Peptidoglycan polymer (n-1 subunits) ⇌ H+ + Undecaprenylphosphate + glycerol teichoic acid (n=45), linked, glucose substituted in the cytosol. Teichoic acid (glucose substituted) export (EC 3.6.3.40), encoded by SE0411 and SE_p602 and SE1554 and SE1555 and SE0412.
- Prenol-45n teichoic acid + Peptidoglycan polymer (n-1 subunits) ⇌ H+ + Undecaprenylphosphate + glycerol teichoic acid (n=45), linked, unsubstituted in the cytosol. Teichoic acid (unsubstituted) export (EC 3.6.3.40), encoded by SE0411 and SE_p602 and SE1554 and SE1555 and SE0412.
- Prenol-45n teichoic acid-alanine substituted + Peptidoglycan polymer (n-1 subunits) ⇌ H+ + Undecaprenylphosphate + glycerol teichoic acid (n=45), linked, D-ala substituted in the cytosol. Teichoic acid (D-alanine substituted) export (EC 3.6.3.40), encoded by SE0411 and SE_p602 and SE1554 and SE1555 and SE0412.
- Undecaprenyl-diphospho-N-acetylmuramoyl--N-acetylglucosamine-L-ala-D-glu-meso-2-6-diaminopimeloyl-D-ala-D-ala + Peptidoglycan polymer (n-1 subunits) ⇌ Bactoprenyl diphosphate + Peptidoglycan polymer (n subunits) in the cytosol. Peptidoglycan subunit synthesis, encoded by SE1138 and SE1407.
- L-Serine + CDP-1,2-dianteisoheptadecanoylglycerol → CMP + 2 H+ + Dianteisoheptadecanoylphosphatidylserine in the cytosol. anteisoheptadecanoyl-CDPdiacylglycerol-serine O-phosphatidyltransferase (EC 2.7.8.8), no gene assigned.
- 2 H+ + Dianteisoheptadecanoylphosphatidylserine → CO2 + Dianteisoheptadecanoylphosphatidylethanolamine in the cytosol. anteisoheptadecanoyl-phosphatidylserine decarboxylase (EC 4.1.1.65), no gene assigned.
- Glycerol-3-phosphate + fa12coa → CoA + 1-anteisoheptadecanoyl-sn-glycerol 3-phosphate in the cytosol. anteisoheptadecanoyl-glycerol-3-phosphate O-acyltransferase (EC 2.3.1.15), encoded by SE1035 and SE0904.
- CoA + 2 H+ + 12-methyl-tetra-decanoyl-ACP ⇌ fa4coa + ACP in the cytosol. 12-methyl-tetra-decanoyl-ACP:[acyl-carrier-protein] transferase (EC 2.3.1.0), encoded by SE0905.
- Glycerol-3-phosphate + fa4coa → CoA + 1-anteisopentadecanoyl-sn-glycerol 3-phosphate in the cytosol. anteisopentadecanoyl-glycerol-3-phosphate O-acyltransferase (EC 2.3.1.15), encoded by SE1035 and SE0904.
- fa4coa + 1-anteisopentadecanoyl-sn-glycerol 3-phosphate → CoA + H+ + 1,2-dianteisopentadecanoyl-sn-glycerol 3-phosphate in the cytosol. anteisopentadecanoyl-1-acylglycerol-3-phosphate O-acyltransferase (EC 2.3.1.51), encoded by SE1404.
- CTP + 1,2-dianteisopentadecanoyl-sn-glycerol 3-phosphate ⇌ PPi + H+ + CDP-1,2-dianteisopentadecanoylglycerol in the cytosol. anteisopentadecanoyl-phosphatidate cytidylyltransferase (EC 2.7.7.41), encoded by SE0937.
- Glycerol-3-phosphate + CDP-1,2-dianteisopentadecanoylglycerol ⇌ CMP + Dianteisopentadecanoylphosphatidylglycerophosphate in the cytosol. anteisopentadecanoyl-CDPdiacylglycerol:sn-glycerol-3-phosphate 3-phosphatidyltransferase (EC 2.7.8.5), encoded by SE0960.
- ATP + 1,2-Dianteisopentadecanoyl-sn-glycerol ⇌ ADP + 1,2-dianteisopentadecanoyl-sn-glycerol 3-phosphate in the cytosol. anteisopentadecanoyl-Diacylglycerol kinase (EC 2.7.1.107), encoded by SE1256.
- CoA + 2 H+ + 12-methyl-tridecanoyl-ACP ⇌ fa1coa + ACP in the cytosol. 12-methyl-tridecanoyl-ACP:[acyl-carrier-protein] transferase (EC 2.3.1.0), encoded by SE0905.
- fa1coa + 1-isotetradecanoyl-sn-glycerol 3-phosphate → CoA + H+ + 1,2-diisotetradecanoyl-sn-glycerol 3-phosphate in the cytosol. isotetradecanoyl-1-acylglycerol-3-phosphate O-acyltransferase (EC 2.3.1.51), encoded by SE1404.
- CTP + 1,2-diisotetradecanoyl-sn-glycerol 3-phosphate ⇌ PPi + H+ + CDP-1,2-diisotetradecanoylglycerol in the cytosol. isotetradecanoyl-phosphatidate cytidylyltransferase (EC 2.7.7.41), encoded by SE0937.
- Glycerol-3-phosphate + CDP-1,2-diisotetradecanoylglycerol ⇌ CMP + Diisotetradecanoylphosphatidylglycerophosphate in the cytosol. isotetradecanoyl-CDPdiacylglycerol:sn-glycerol-3-phosphate 3-phosphatidyltransferase (EC 2.7.8.5), encoded by SE0960.
- ATP + 1,2-Diisotetradecanoyl-sn-glycerol ⇌ ADP + 1,2-diisotetradecanoyl-sn-glycerol 3-phosphate in the cytosol. isotetradecanoyl-Diacylglycerol kinase (EC 2.7.1.107), encoded by SE1256.
- Glycerol-3-phosphate + fa1coa → CoA + 1-isotetradecanoyl-sn-glycerol 3-phosphate in the cytosol. isotetradecanoyl-glycerol-3-phosphate O-acyltransferase (EC 2.3.1.15), encoded by SE1035 and SE0904.
- CoA + 2 H+ + 15-methyl-hexa-decanoyl-ACP ⇌ fa11coa + ACP in the cytosol. 15-methyl-hexa-decanoyl-ACP:[acyl-carrier-protein] transferase (EC 2.3.1.0), encoded by SE0905.
- Glycerol-3-phosphate + fa11coa → CoA + 1-isoheptadecanoyl-sn-glycerol 3-phosphate in the cytosol. isoheptadecanoyl-glycerol-3-phosphate O-acyltransferase (EC 2.3.1.15), encoded by SE1035 and SE0904.
- fa11coa + 1-isoheptadecanoyl-sn-glycerol 3-phosphate → CoA + H+ + 1,2-diisoheptadecanoyl-sn-glycerol 3-phosphate in the cytosol. isoheptadecanoyl-1-acylglycerol-3-phosphate O-acyltransferase (EC 2.3.1.51), encoded by SE1404.
- ATP + 1,2-Diisoheptadecanoyl-sn-glycerol ⇌ ADP + 1,2-diisoheptadecanoyl-sn-glycerol 3-phosphate in the cytosol. isoheptadecanoyl-Diacylglycerol kinase (EC 2.7.1.107), encoded by SE1256.
- CTP + 1,2-diisoheptadecanoyl-sn-glycerol 3-phosphate ⇌ PPi + H+ + CDP-1,2-diisoheptadecanoylglycerol in the cytosol. isoheptadecanoyl-phosphatidate cytidylyltransferase (EC 2.7.7.41), encoded by SE0937.
- Glycerol-3-phosphate + CDP-1,2-diisoheptadecanoylglycerol ⇌ CMP + Diisoheptadecanoylphosphatidylglycerophosphate in the cytosol. isoheptadecanoyl-CDPdiacylglycerol:sn-glycerol-3-phosphate 3-phosphatidyltransferase (EC 2.7.8.5), encoded by SE0960.
- H2O + Diisoheptadecanoylphosphatidylglycerophosphate → Phosphate + H+ + Diisoheptadecanoylphosphatidylglycerol in the cytosol. isoheptadecanoyl-Phosphatidylglycerophosphate phosphohydrolase (EC 3.1.3.27), no gene assigned.
- L-Serine + CDP-1,2-diisoheptadecanoylglycerol → CMP + 2 H+ + Diisoheptadecanoylphosphatidylserine in the cytosol. isoheptadecanoyl-CDPdiacylglycerol-serine O-phosphatidyltransferase (EC 2.7.8.8), no gene assigned.
- 2 H+ + Diisoheptadecanoylphosphatidylserine → CO2 + Diisoheptadecanoylphosphatidylethanolamine in the cytosol. isoheptadecanoyl-phosphatidylserine decarboxylase (EC 4.1.1.65), no gene assigned.
- Isovaleryl-CoA + ACP ⇌ CoA + H+ + isovaleryl-ACP in the cytosol. 3-methylbutanoyl-CoA:[acyl-carrier-protein] transferase (EC 2.3.1.0), encoded by SE0905.
- Malonyl-acyl-carrierprotein- + isovaleryl-ACP → CO2 + ACP + 5-methyl-3-oxo-hexanoyl-ACP in the cytosol. 3-methylbutanoyl-ACP:malonyl-[acyl-carrier-protein] C-acyltransferase (decarboxylating) (EC 2.3.1.0), encoded by SE0677 and SE0678 and SE_p512.
- NADPH + H+ + 5-methyl-3-oxo-hexanoyl-ACP ⇌ NADP + 5-methyl-3-hydroxy-hexanoyl-ACP in the cytosol. 5-methyl-3-oxo-hexanoyl-ACP:NADP+ oxidoreductase (EC 1.1.1.0), encoded by SE0324 and SE0906.
- 5-methyl-3-hydroxy-hexanoyl-ACP → H2O + 5-methyl-trans-hex-2-enoyl-ACP in the cytosol. 5-methyl-3-hydroxy-hexanoyl-ACP hydro-lyase (EC 4.2.1.0), no gene assigned.
- NADH + H+ + 5-methyl-trans-hex-2-enoyl-ACP → NAD + 5-methyl-hexanoyl-ACP in the cytosol. 5-methyl-trans-hex-2-enoyl-ACP:NAD+ oxidoreductase (A-specific) (EC 1.3.1.0), encoded by SE0712.
- Malonyl-acyl-carrierprotein- + 5-methyl-hexanoyl-ACP → CO2 + ACP + 7-methyl-3-oxo-octanoyl-ACP in the cytosol. 5-methyl-hexanoyl-ACP:malonyl-[acyl-carrier-protein] C-acyltransferase (decarboxylating) (EC 2.3.1.0), encoded by SE0677 and SE0678 and SE_p512.
- NADPH + H+ + 7-methyl-3-oxo-octanoyl-ACP ⇌ NADP + 7-methyl-3-hydroxy-octanoyl-ACP in the cytosol. 7-methyl-3-oxo-octanoyl-ACP:NADP+ oxidoreductase (EC 1.1.1.0), encoded by SE0324 and SE0906.
- 7-methyl-3-hydroxy-octanoyl-ACP → H2O + 7-methyl-trans-oct-2-enoyl-ACP in the cytosol. 7-methyl-3-hydroxy-octanoyl-ACP hydro-lyase (EC 4.2.1.0), no gene assigned.
- NADH + H+ + 7-methyl-trans-oct-2-enoyl-ACP → NAD + 7-methyl-octanoyl-ACP in the cytosol. 7-methyl-trans-oct-2-enoyl-ACP:NAD+ oxidoreductase (A-specific) (EC 1.3.1.0), encoded by SE0712.
- Malonyl-acyl-carrierprotein- + 7-methyl-octanoyl-ACP → CO2 + ACP + 9-methyl-3-oxo-decanoyl-ACP in the cytosol. 7-methyl-octanoyl-ACP:malonyl-[acyl-carrier-protein] C-acyltransferase (decarboxylating) (EC 2.3.1.0), encoded by SE0677 and SE0678 and SE_p512.
- NADPH + H+ + 9-methyl-3-oxo-decanoyl-ACP ⇌ NADP + 9-methyl-3-hydroxy-decanoyl-ACP in the cytosol. 9-methyl-3-oxo-decanoyl-ACP:NADP+ oxidoreductase (EC 1.1.1.0), encoded by SE0324 and SE0906.
- 9-methyl-3-hydroxy-decanoyl-ACP → H2O + 9-methyl-trans-dec-2-enoyl-ACP in the cytosol. 9-methyl-3-hydroxy-decanoyl-ACP hydro-lyase (EC 4.2.1.0), no gene assigned.
- NADH + H+ + 9-methyl-trans-dec-2-enoyl-ACP → NAD + 9-methyl-decanoyl-ACP in the cytosol. 9-methyl-trans-dec-2-enoyl-ACP:NAD+ oxidoreductase (A-specific) (EC 1.3.1.0), encoded by SE0712.
- Malonyl-acyl-carrierprotein- + 9-methyl-decanoyl-ACP → CO2 + ACP + 11-methyl-3-oxo-dodecanoyl-ACP in the cytosol. 9-methyl-decanoyl-ACP:malonyl-[acyl-carrier-protein] C-acyltransferase (decarboxylating) (EC 2.3.1.0), encoded by SE0677 and SE0678 and SE_p512.
- NADPH + H+ + 11-methyl-3-oxo-dodecanoyl-ACP ⇌ NADP + 11-methyl-3-hydroxy-dodecanoyl-ACP in the cytosol. 11-methyl-3-oxo-dodecanoyl-ACP:NADP+ oxidoreductase (EC 1.1.1.0), encoded by SE0324 and SE0906.
- 11-methyl-3-hydroxy-dodecanoyl-ACP → H2O + 11-methyl-trans-dodec-2-enoyl-ACP in the cytosol. 11-methyl-3-hydroxy-dodecanoyl-ACP hydro-lyase (EC 4.2.1.0), no gene assigned.
- NADH + H+ + 11-methyl-trans-dodec-2-enoyl-ACP → NAD + 11-methyl-dodecanoyl-ACP in the cytosol. 11-methyl-trans-dodec-2-enoyl-ACP:NAD+ oxidoreductase (A-specific) (EC 1.3.1.0), encoded by SE0712.
- Malonyl-acyl-carrierprotein- + 11-methyl-dodecanoyl-ACP → CO2 + ACP + 13-methyl-3-oxo-tetra-decanoyl-ACP in the cytosol. 11-methyl-dodecanoyl-ACP:malonyl-[acyl-carrier-protein] C-acyltransferase (decarboxylating) (EC 2.3.1.0), encoded by SE0677 and SE0678 and SE_p512.
- NADPH + H+ + 13-methyl-3-oxo-tetra-decanoyl-ACP ⇌ NADP + 13-methyl-3-hydroxy-tetra-decanoyl-ACP in the cytosol. 13-methyl-3-oxo-tetra-decanoyl-ACP:NADP+ oxidoreductase (EC 1.1.1.0), encoded by SE0324 and SE0906.
- 13-methyl-3-hydroxy-tetra-decanoyl-ACP → H2O + 13-methyl-trans-tetra-dec-2-enoyl-ACP in the cytosol. 13-methyl-3-hydroxy-tetra-decanoyl-ACP hydro-lyase (EC 4.2.1.0), no gene assigned.
- NADH + H+ + 13-methyl-trans-tetra-dec-2-enoyl-ACP → NAD + 13-methyl-tetra-decanoyl-ACP in the cytosol. 13-methyl-trans-tetra-dec-2-enoyl-ACP:NAD+ oxidoreductase (A-specific) (EC 1.3.1.0), encoded by SE0712.
- Malonyl-acyl-carrierprotein- + 13-methyl-tetra-decanoyl-ACP → CO2 + ACP + 15-methyl-3-oxo-hexa-decanoyl-ACP in the cytosol. 13-methyl-tetra-decanoyl-ACP:malonyl-[acyl-carrier-protein] C-acyltransferase (decarboxylating) (EC 2.3.1.0), encoded by SE0677 and SE0678 and SE_p512.
- NADPH + H+ + 15-methyl-3-oxo-hexa-decanoyl-ACP ⇌ NADP + 15-methyl-3-hydroxy-hexa-decanoyl-ACP in the cytosol. 15-methyl-3-oxo-hexa-decanoyl-ACP:NADP+ oxidoreductase (EC 1.1.1.0), encoded by SE0324 and SE0906.
- 15-methyl-3-hydroxy-hexa-decanoyl-ACP → H2O + 15-methyl-trans-hexa-dec-2-enoyl-ACP in the cytosol. 15-methyl-3-hydroxy-hexa-decanoyl-ACP hydro-lyase (EC 4.2.1.0), no gene assigned.
- NADH + H+ + 15-methyl-trans-hexa-dec-2-enoyl-ACP → NAD + 15-methyl-hexa-decanoyl-ACP in the cytosol. 15-methyl-trans-hexa-dec-2-enoyl-ACP:NAD+ oxidoreductase (A-specific) (EC 1.3.1.0), encoded by SE0712.
- NADPH + H+ + 4-methyl-3-oxo-pentanoyl-ACP ⇌ NADP + 4-methyl-3-hydroxy-pentanoyl-ACP in the cytosol. 4-methyl-3-oxo-pentanoyl-ACP:NADP+ oxidoreductase (EC 1.1.1.0), encoded by SE0324 and SE0906.
- NADPH + H+ + 4-methyl-3-oxo-hexanoyl-ACP ⇌ NADP + 4-methyl-3-hydroxy-hexanoyl-ACP in the cytosol. 4-methyl-3-oxo-hexanoyl-ACP:NADP+ oxidoreductase (EC 1.1.1.0), encoded by SE0324 and SE0906.
- 4-methyl-3-hydroxy-hexanoyl-ACP → H2O + 4-methyl-trans-hex-2-enoyl-ACP in the cytosol. 4-methyl-3-hydroxy-hexanoyl-ACP hydro-lyase (EC 4.2.1.0), no gene assigned.
- NADH + H+ + 4-methyl-trans-hex-2-enoyl-ACP → NAD + 4-methyl-hexanoyl-ACP in the cytosol. 4-methyl-trans-hex-2-enoyl-ACP:NAD+ oxidoreductase (A-specific) (EC 1.3.1.0), encoded by SE0712.
- Malonyl-acyl-carrierprotein- + 4-methyl-hexanoyl-ACP → CO2 + ACP + 6-methyl-3-oxo-octanoyl-ACP in the cytosol. 4-methyl-hexanoyl-ACP:malonyl-[acyl-carrier-protein] C-acyltransferase (decarboxylating) (EC 2.3.1.0), encoded by SE0677 and SE0678 and SE_p512.
- NADPH + H+ + 6-methyl-3-oxo-octanoyl-ACP ⇌ NADP + 6-methyl-3-hydroxy-octanoyl-ACP in the cytosol. 6-methyl-3-oxo-octanoyl-ACP:NADP+ oxidoreductase (EC 1.1.1.0), encoded by SE0324 and SE0906.
- 6-methyl-3-hydroxy-octanoyl-ACP → H2O + 6-methyl-trans-oct-2-enoyl-ACP in the cytosol. 6-methyl-3-hydroxy-octanoyl-ACP hydro-lyase (EC 4.2.1.0), no gene assigned.
- NADH + H+ + 6-methyl-trans-oct-2-enoyl-ACP → NAD + 6-methyl-octanoyl-ACP in the cytosol. 6-methyl-trans-oct-2-enoyl-ACP:NAD+ oxidoreductase (A-specific) (EC 1.3.1.0), encoded by SE0712.
- Malonyl-acyl-carrierprotein- + 6-methyl-octanoyl-ACP → CO2 + ACP + 8-methyl-3-oxo-decanoyl-ACP in the cytosol. 6-methyl-octanoyl-ACP:malonyl-[acyl-carrier-protein] C-acyltransferase (decarboxylating) (EC 2.3.1.0), encoded by SE0677 and SE0678 and SE_p512.
- NADPH + H+ + 8-methyl-3-oxo-decanoyl-ACP ⇌ NADP + 8-methyl-3-hydroxy-decanoyl-ACP in the cytosol. 8-methyl-3-oxo-decanoyl-ACP:NADP+ oxidoreductase (EC 1.1.1.0), encoded by SE0324 and SE0906.
- 8-methyl-3-hydroxy-decanoyl-ACP → H2O + 8-methyl-trans-dec-2-enoyl-ACP in the cytosol. 8-methyl-3-hydroxy-decanoyl-ACP hydro-lyase (EC 4.2.1.0), no gene assigned.
- NADH + H+ + 8-methyl-trans-dec-2-enoyl-ACP → NAD + 8-methyl-decanoyl-ACP in the cytosol. 8-methyl-trans-dec-2-enoyl-ACP:NAD+ oxidoreductase (A-specific) (EC 1.3.1.0), encoded by SE0712.
- Malonyl-acyl-carrierprotein- + 8-methyl-decanoyl-ACP → CO2 + ACP + 10-methyl-3-oxo-dodecanoyl-ACP in the cytosol. 8-methyl-decanoyl-ACP:malonyl-[acyl-carrier-protein] C-acyltransferase (decarboxylating) (EC 2.3.1.0), encoded by SE0677 and SE0678 and SE_p512.
- NADPH + H+ + 10-methyl-3-oxo-dodecanoyl-ACP ⇌ NADP + 10-methyl-3-hydroxy-dodecanoyl-ACP in the cytosol. 10-methyl-3-oxo-dodecanoyl-ACP:NADP+ oxidoreductase (EC 1.1.1.0), encoded by SE0324 and SE0906.
- 10-methyl-3-hydroxy-dodecanoyl-ACP → H2O + 10-methyl-trans-dodec-2-enoyl-ACP in the cytosol. 10-methyl-3-hydroxy-dodecanoyl-ACP hydro-lyase (EC 4.2.1.0), no gene assigned.
- NADH + H+ + 10-methyl-trans-dodec-2-enoyl-ACP → NAD + 10-methyl-dodecanoyl-ACP in the cytosol. 10-methyl-trans-dodec-2-enoyl-ACP:NAD+ oxidoreductase (A-specific) (EC 1.3.1.0), encoded by SE0712.
- Malonyl-acyl-carrierprotein- + 10-methyl-dodecanoyl-ACP → CO2 + ACP + 12-methyl-3-oxo-tetra-decanoyl-ACP in the cytosol. 10-methyl-dodecanoyl-ACP:malonyl-[acyl-carrier-protein] C-acyltransferase (decarboxylating) (EC 2.3.1.0), encoded by SE0677 and SE0678 and SE_p512.
- NADPH + H+ + 12-methyl-3-oxo-tetra-decanoyl-ACP ⇌ NADP + 12-methyl-3-hydroxy-tetra-decanoyl-ACP in the cytosol. 12-methyl-3-oxo-tetra-decanoyl-ACP:NADP+ oxidoreductase (EC 1.1.1.0), encoded by SE0324 and SE0906.
- 12-methyl-3-hydroxy-tetra-decanoyl-ACP → H2O + 12-methyl-trans-tetra-dec-2-enoyl-ACP in the cytosol. 12-methyl-3-hydroxy-tetra-decanoyl-ACP hydro-lyase (EC 4.2.1.0), no gene assigned.
- NADH + H+ + 12-methyl-trans-tetra-dec-2-enoyl-ACP → NAD + 12-methyl-tetra-decanoyl-ACP in the cytosol. 12-methyl-trans-tetra-dec-2-enoyl-ACP:NAD+ oxidoreductase (A-specific) (EC 1.3.1.0), encoded by SE0712.
- Malonyl-acyl-carrierprotein- + 12-methyl-tetra-decanoyl-ACP → CO2 + ACP + 14-methyl-3-oxo-hexa-decanoyl-ACP in the cytosol. 12-methyl-tetra-decanoyl-ACP:malonyl-[acyl-carrier-protein] C-acyltransferase (decarboxylating) (EC 2.3.1.0), encoded by SE0677 and SE0678 and SE_p512.
- NADPH + H+ + 14-methyl-3-oxo-hexa-decanoyl-ACP ⇌ NADP + 14-methyl-3-hydroxy-hexa-decanoyl-ACP in the cytosol. 14-methyl-3-oxo-hexa-decanoyl-ACP:NADP+ oxidoreductase (EC 1.1.1.0), encoded by SE0324 and SE0906.
- 14-methyl-3-hydroxy-hexa-decanoyl-ACP → H2O + 14-methyl-trans-hexa-dec-2-enoyl-ACP in the cytosol. 14-methyl-3-hydroxy-hexa-decanoyl-ACP hydro-lyase (EC 4.2.1.0), no gene assigned.
- NADH + H+ + 14-methyl-trans-hexa-dec-2-enoyl-ACP → NAD + 14-methyl-hexa-decanoyl-ACP in the cytosol. 14-methyl-trans-hexa-dec-2-enoyl-ACP:NAD+ oxidoreductase (A-specific) (EC 1.3.1.0), encoded by SE0712.
- Citrate ⇌ Isocitrate in the cytosol. citrate hydroxymutase (EC 4.2.1.3), encoded by SE1032. KEGG R01324.
- NAD + (S,S)-2,3-Butanediol ⇌ NADH + H+ + (S)-Acetoin in the cytosol. (S,S)-Butane-2,3-diol:NAD+ oxidoreductase, encoded by SE0197.
- → DNA replication in the cytosol. DNA replication, encoded by SE0004 and SE2371 and SE2307 and SE0909 and SE0926 and SE0002 and SE0001 and SE1378 and SE1590 and SE1036 and SE1179 and SE1249 and SE1358 and SE0888 and SE1695 and SE1160 and SE1273 and SE1178 and SE1589 and SE2299 and SE1037 and SE0005.
- H2O + gly-asp-L ⇌ Glycine + L-Aspartate in the cytosol. aminopeptidase (EC 3.4.13.18), encoded by SE1573 or SE0636 or SE1214.
- H2O + Gly-Phe ⇌ Glycine + L-Phenylalanine in the cytosol. Gly-Phe aminopeptidase (EC 3.4.11.2), encoded by SE1573 or SE0636 or SE1214.
- H2O + L-alanylglycine ⇌ Glycine + L-Alanine in the cytosol. aminopeptidase (EC 3.4.13.18), encoded by SE1573 or SE0636 or SE1214.
- H2O + Gly-Tyr ⇌ Glycine + L-Tyrosine in the cytosol. Gly-Try aminopeptidase (EC 3.4.11.2), encoded by SE1573 or SE0636 or SE1214.
- H2O + Gly-Gln ⇌ Glycine + L-Glutamine in the cytosol. aminopeptidase (EC 3.4.13.18), encoded by SE1573 or SE0636 or SE1214.
- H2O + Gly-Cys ⇌ Glycine + L-Cysteine in the cytosol. Gly-Cys aminopeptidase (EC 3.4.11.2), encoded by SE1573 or SE0636 or SE1214.
- H2O + gly-glu-L ⇌ L-Glutamate + Glycine in the cytosol. methionyl aminopeptidase, encoded by SE1573 or SE0636 or SE1214.